One subsystem of SRR9205541.asm1 (Gibbons-Lab/2021_microbiome_course_data), a genome-scale metabolic model of an organism or community that the file does not name: 4 reactions and 4 genes.
The model file names no subsystems; reactions are grouped by the subsystem or pathway that their identifiers have in BiGG, VMH, KEGG or MetaCyc, so a group may be only a fragment of its pathway.

- 2 H+ [cytosol] + Menaquinol 8 [cytosol] + 0.5 O2 [cytosol] -> H2O [cytosol] + 2 H+ [extracellular space] + Menaquinone 8 [cytosol]. CYTBD2, encoded by k141_19_145 and k141_29_70. MetaNetX MNXR97032.
- Ethanolamine + Reduced FMN + O2 -> Acetaldehyde + FMN C17H19N4O9P + Nitrite + 6 H+ in the cytosol. Nitronate Monooxygenase, encoded by k141_9_20.
- Carboxymycobactin T (R=8 carbon, final carbon is carboxyl group) [cytosol] + Iron (Fe3+) [extracellular space] -> Iron(III) chelated carboxymycobactin T (R=8 carbon, final carbon is carboxyl group) [cytosol]. CMCBTFL, encoded by k141_11_154. MetaNetX MNXR96798.
- Iron(III) chelated carboxymycobactin T (R=8 carbon, final carbon is carboxyl group) -> Carboxymycobactin T (R=8 carbon, final carbon is carboxyl group) + Iron (Fe3+) + H+ in the cytosol. CMCBTFU, encoded by k141_11_154. MetaNetX MNXR96799.

Subsystem: Redox Metabolism